One subsystem of AGORA2 Escherichia coli O55 H7 str USDA 5905, a genome-scale metabolic model of Escherichia coli O55 H7 str USDA 5905, version 2.01: 17 reactions and 12 genes.

1. Amylomaltase (maltotriose), EC 2.4.1.25
   Maltose + maltotriose -> D-glucose + Maltotetraose  (cytosol)
   Genes: L241_RS27625

2. Amylomaltase (maltotetraose), EC 2.4.1.25
   Maltose + Maltotetraose -> D-glucose + maltopentaose  (cytosol)
   Genes: L241_RS27625

3. Amylomaltase (maltopentaose), EC 2.4.1.25
   Maltose + maltopentaose -> D-glucose + Maltohexaose  (cytosol)
   Genes: L241_RS27625

4. Amylomaltase (maltohexaose), EC 2.4.1.25
   Maltose + Maltohexaose -> D-glucose + maltoheptaose  (cytosol)
   Genes: L241_RS27625

5. Maltodextrin phosphorylase (maltoheptaose), EC 2.4.1.1
   maltoheptaose + hydrogenphosphate <-> D-Glucose 1-phosphate + Maltohexaose  (cytosol)
   Genes: L241_RS27620

6. Maltodextrin phosphorylase (maltopentaose), EC 2.4.1.1
   maltopentaose + hydrogenphosphate <-> D-Glucose 1-phosphate + Maltotetraose  (cytosol)
   Genes: L241_RS27620

7. Maltodextrin phosphorylase (maltohexaose), EC 2.4.1.1
   Maltohexaose + hydrogenphosphate <-> D-Glucose 1-phosphate + maltopentaose  (cytosol)
   Genes: L241_RS27620

8. 1,4-beta-D-Glucan glucohydrolase, reversible, EC 3.2.1.21
   cellobiose + Water <-> 2 beta D-glucose  (cytosol)
   Genes: L241_RS10375

9. glycogen synthase (ADPGlc), EC 2.4.1.21
   ADP alpha-D-glucoside(2-) -> ADP + Glycogen + proton  (cytosol)
   Genes: L241_RS27545

10. glycogen phosphorylase
   Glycogen + hydrogenphosphate -> D-Glucose 1-phosphate  (cytosol)
   Genes: L241_RS27620 or L241_RS27550

11. maltose-6-phosphate hydrolase, EC 3.2.1.122
   Water + Maltose 6-phosphate -> D-Glucose 6-phosphate + D-glucose  (cytosol)
   Genes: L241_RS26510

12. alpha,alpha-trehalose-phosphate synthase (UDP-forming), EC 2.4.1.15
   D-Glucose 6-phosphate + UDPglucose -> proton + alpha,alpha-Trehalose 6-phosphate + UDP  (cytosol)
   Genes: L241_RS07355

13. trehalose-6-phosphate hydrolase, EC 3.2.1.93
   Water + alpha,alpha-Trehalose 6-phosphate -> D-Glucose 6-phosphate + D-glucose  (cytosol)
   Genes: L241_RS01550

14. trehalose-phosphatase, EC 3.1.3.12
   Water + alpha,alpha-Trehalose 6-phosphate -> hydrogenphosphate + Trehalose  (cytosol)
   Genes: L241_RS07350

15. Alpha, Alpha-Trehalase, EC 3.2.1.28
   Water + Trehalose -> 2 D-glucose  (cytosol)
   Genes: L241_RS08815

16. maltose O-acetyltransferase, EC 2.3.1.79
   Acetyl-CoA + Maltose <-> Acetyl-maltose + Coenzyme A  (cytosol)
   Genes: L241_RS23865

17. UDPglucose Pyrophosphohydrolase, EC 3.6.1.45, 3.6.1.8, 3.6.1.9
   Water + UDPglucose -> D-Glucose 1-phosphate + 2 proton + UMP  (cytosol)
   Genes: L241_RS23990

Subsystem: Starch and sucrose metabolism